One subsystem of Path2Models BMID000000142330, a genome-scale metabolic model of Bacillus thuringiensis MC28: 16 reactions and 16 genes.
The model assigns no subsystems; reactions are grouped by the KEGG pathway of their KEGG reaction, so a group may be only a fragment of its pathway. Arrows are two-way because the pipeline did not curate directions.

reaction | equation | compartment | EC | gene rule | PMID
4-(2-carboxyphenyl)-4-oxobutanoyl-CoA dehydratase (cyclizing) | H2O + 1,4-dihydroxy-2-naphthoyl-CoA(4-) <=> H(+) + 4-(2'-carboxyphenyl)-4-oxobutyryl-CoA | intracellular | 4.1.3.36 | MC28_4143 | -
O-Succinylbenzoate:CoA ligase (AMP-forming) | diphosphate(3-) + AMP + 4-(2'-carboxyphenyl)-4-oxobutyryl-CoA <=> CoA + 2-succinatobenzoate + ATP | intracellular | 6.2.1.26 | MC28_4142 | -
(1R,6R)-6-hydroxy-2-succinylcyclohexa-2,4-diene-1-carboxylate hydrolyase (2-succinylbenzoate-forming) | 2-succinatobenzoate + H2O <=> (1R,6R)-2-(3-carboxylatopropanoyl)-6-hydroxycyclohexa-2,4-diene-1-carboxylate | intracellular | 4.2.1.113 | MC28_4141 | -
2-succinyl-6-hydroxy-2,4-cyclohexadiene-1-carboxylate synthase | (1R,6R)-2-(3-carboxylatopropanoyl)-6-hydroxycyclohexa-2,4-diene-1-carboxylate + pyruvate <=> 2-succinyl-5-enolpyruvyl-6-hydroxy-3-cyclohexene-1-carboxylate | intracellular | 4.2.99.20 | MC28_4144 | -
2-succinyl-5-enolpyruvyl-6-hydroxy-3-cyclohexene-1-carboxylate synthase | H(+) + 2-oxoglutarate + isochorismate(2-) <=> CO(2) + 2-succinyl-5-enolpyruvyl-6-hydroxy-3-cyclohexene-1-carboxylate | intracellular | 2.2.1.9 | MC28_4145 | -
4-Hydroxyphenylpyruvate:oxygen oxidoreductase (hydroxylating,decarboxylating) | CO(2) + homogentisate <=> 3-(4-hydroxyphenyl)pyruvate + dioxygen | intracellular | 1.13.11.27 | MC28_4929 | -
L-tyrosine:2-oxoglutarate aminotransferase | 2-oxoglutarate + L-tyrosine zwitterion <=> 3-(4-hydroxyphenyl)pyruvate + L-glutamate | intracellular | 2.6.1.1, 2.6.1.5, 2.6.1.57, 2.6.1.9 | MC28_0779 or MC28_0752 or MC28_2141 | -
all-trans-polyprenyl diphosphate:1,4-dihydroxy-2-naphthoate polyprenyltransferase | 1,4-dihydroxy-2-naphthoate + all-trans-Octaprenyl diphosphate <=> diphosphate(3-) + CO(2) + 2-Demethylmenaquinone | intracellular | 2.5.1.74 | MC28_2322 or MC28_4147 | -
S-adenosyl-L-methione:demethylmenaquinone methyltransferase | H(+) + S-adenosyl-L-homocysteine + Menaquinone <=> S-adenosyl-L-methionine + 2-Demethylmenaquinone | intracellular | 2.1.1.163 | MC28_0747 | -
R06859 | H(+) + Phylloquinone + S-adenosyl-L-homocysteine <=> S-adenosyl-L-methionine + demethylphylloquinone | intracellular | 2.1.1.163 | MC28_0747 | -
R06858 | 1,4-dihydroxy-2-naphthoate + Phytyl diphosphate <=> diphosphate(3-) + CO(2) + demethylphylloquinone | intracellular | 2.5.1.- | MC28_2322 or MC28_4147 | -
R08774 | S-adenosyl-L-homocysteine + 2-Polyprenyl-3-methyl-6-methoxy-1,4-benzoquinone <=> S-adenosyl-L-methionine + 2-Polyprenyl-6-methoxy-1,4-benzoquinone | intracellular | 2.1.1.201 | MC28_0747 | -
methyltransferase | H(+) + S-adenosyl-L-homocysteine + 2-Octaprenyl-3-methyl-6-methoxy-1,4-benzoquinone <=> S-adenosyl-L-methionine + 6-methoxy-2-octaprenyl-1,4-benzoquinone | intracellular | 2.1.1.163, 2.1.1.201 | MC28_0747 | -
chorismate hydroxymutase | chorismate(2-) <=> isochorismate(2-) | intracellular | 5.4.4.2, 5.4.99.6 | MC28_1575 or MC28_4146 | -
NADH:menaquinone oxidoreductase | H(+) + NADH(2-) + Menaquinone <=> NAD(+) + Menaquinol | intracellular | 1.6.5.2 | MC28_2441 or MC28_4222 | -
NADH:phylloquinone oxidoreductase | H(+) + NADH(2-) + Phylloquinone <=> phyllohydroquinone + NAD(+) | intracellular | 1.6.5.2 | MC28_2441 or MC28_4222 | -

Genes: MC28_4144, MC28_4143, MC28_4142, MC28_4141, MC28_4145, MC28_1575, MC28_4146, MC28_4929, MC28_0747, MC28_2322, MC28_4147, MC28_2441, MC28_4222, MC28_0779, MC28_0752, MC28_2141

Subsystem: Ubiquinone and other terpenoid-quinone biosynthesis